One subsystem of AGORA2 Staphylococcus epidermidis VCU028, a genome-scale metabolic model of Staphylococcus epidermidis VCU028, version 2.01: 13 reactions and 15 genes.

- 5-amino-1-(5-phospho-D-ribosyl)imidazole-4-carboxylate + H+ => 5-amino-1-(5-phospho-D-ribosyl)imidazole + CO2 in the cytosol. 5aizc decarboxylase (EC 4.1.1.21), encoded by (SEVCU028_RS02405 and SEVCU028_RS02410) or SEVCU028_RS02410 or SEVCU028_RS02405. MetaNetX MNXR81638.
- 5-Hydroxyisourate + H2O <=> 5-Hydroxy-2-oxo-4-ureido-2,5-dihydro-1H-imidazole-5-carboxylate + H+ in the cytosol. 5-Hydroxyisourate amidohydrolase, encoded by SEVCU028_RS06815 or EQW00_RS08235.
- Adenosine + H2O => Adenine + D-ribose in the cytosol. adenosine hydrolase (EC 3.2.2.8), encoded by SEVCU028_RS02370. MetaNetX MNXR68287.
- 2-deoxyadenosine + phosphate <=> 2-Deoxy-D-ribose 1-phosphate + Adenine in the cytosol. Purine-Nucleoside Phosphorylase (Deoxyadenosine) (EC 2.4.2.1), encoded by SEVCU028_RS05455 or WP_002440540.1. Rhea 27745; KEGG R02557; MetaNetX MNXR103344.
- Deoxyguanosine + phosphate <=> 2-Deoxy-D-ribose 1-phosphate + Guanine in the cytosol. Purine-Nucleoside Phosphorylase (Deoxyguanosine) (EC 2.4.2.1, 2.4.2.4), encoded by SEVCU028_RS05455 or WP_002440540.1. Rhea 27741; KEGG R01969; MetaNetX MNXR103346.
- Deoxyinosine + phosphate <=> 2-Deoxy-D-ribose 1-phosphate + Hypoxanthine in the cytosol. Purine-Nucleoside Phosphorylase (Deoxyinosine) (EC 2.4.2.1, 2.4.2.4), encoded by SEVCU028_RS05455 or WP_002440540.1. Rhea 27753; KEGG R02748; MetaNetX MNXR103348.
- Inosine + phosphate <=> Hypoxanthine + alpha-D-Ribose 1-phosphate in the cytosol. Purine-Nucleoside Phosphorylase (Inosine) (EC 2.4.2.1, 2.4.2.15), encoded by SEVCU028_RS05455 or WP_002440540.1. Rhea 27649; KEGG R01863; MetaNetX MNXR103347.
- Nebularine + phosphate <=> Purine + alpha-D-Ribose 1-phosphate in the cytosol. Purine nucleoside:orthophosphate ribosyltransferase, encoded by WP_002440540.1.
- Guanosine + phosphate <=> Guanine + alpha-D-Ribose 1-phosphate in the cytosol. Purine-Nucleoside Phosphorylase (Guanosine) (EC 2.4.2.1, 2.4.2.15), encoded by SEVCU028_RS05455 or WP_002440540.1. Rhea 13236; KEGG R02147; MetaNetX MNXR103345.
- phosphate + Urate-3-ribonucleoside <=> alpha-D-Ribose 1-phosphate + Urate in the cytosol. Urate-3-ribonucleoside:orthophosphate D-ribosyltransferase, encoded by SEVCU028_RS05465 or WP_002440546.1.
- allantoate + H2O <=> (-)-Ureidoglycolate + Urea in the cytosol. Allantoate amidinohydrolase (EC 3.5.3.4), encoded by hutG. MetaNetX MNXR665.
- 5-Phospho-alpha-D-ribose 1-diphosphate + Xanthine => Diphosphate + Xanthosine 5-phosphate in the cytosol. xanthine phosphoribosyltransferase (EC 2.4.2.22, 2.4.2.8), encoded by 904317.3.1757.peg. KEGG R02142; MetaNetX MNXR105243.
- Diphosphate + Xanthosine 5-phosphate <=> 5-Phospho-alpha-D-ribose 1-diphosphate + Xanthine in the cytosol. Xanthine phosphoribosyltransferase, reversible (EC 2.4.2.22, 2.4.2.8), encoded by (SEVCU028_RS00900 or hpt) or (SEVCU028_RS02845 or xpt). MetaNetX MNXR70076.

Subsystem: Purine catabolism